Citric acid cycle in Serratia liquefaciens
Subsystem of Serratia_liquefaciens_S45_bc45_testmultiplegenomes (TheMEMOLab/SalmonMicrobialGenomeAtlas_SMGA), a genome-scale metabolic model of Serratia liquefaciens. It holds 22 reactions and 30 genes.

- Citrate <=> cis-Aconitate + Water in the cytosol. aconitase (half-reaction A, Citrate hydro-lyase) (EC 4.2.1.3), encoded by (Serratia_liquefaciens_S45_bc45__testmultiplegenomes.RAST.CDS.4370 or Serratia_liquefaciens_S45_bc45__testmultiplegenomes.RAST.CDS.4369) or Serratia_liquefaciens_S45_bc45__testmultiplegenomes.RAST.CDS.2781.
- cis-Aconitate + Water <=> Isocitrate in the cytosol. aconitase (half-reaction B, Isocitrate hydro-lyase) (EC 4.2.1.3), encoded by (Serratia_liquefaciens_S45_bc45__testmultiplegenomes.RAST.CDS.4370 or Serratia_liquefaciens_S45_bc45__testmultiplegenomes.RAST.CDS.4369) or Serratia_liquefaciens_S45_bc45__testmultiplegenomes.RAST.CDS.2781.
- Isocitrate => glyoxylate + Succinate in the cytosol. Isocitrate lyase (EC 4.1.3.1), encoded by Serratia_liquefaciens_S45_bc45__testmultiplegenomes.RAST.CDS.2353.
- Flavin adenine dinucleotide oxidized + Succinate <=> Flavin adenine dinucleotide reduced + Fumarate in the cytosol. succinate dehydrogenase (EC 1.3.5.1), encoded by Serratia_liquefaciens_S45_bc45__testmultiplegenomes.RAST.CDS.577 or Serratia_liquefaciens_S45_bc45__testmultiplegenomes.RAST.CDS.578 or Serratia_liquefaciens_S45_bc45__testmultiplegenomes.RAST.CDS.1572 or Serratia_liquefaciens_S45_bc45__testmultiplegenomes.RAST.CDS.1573.
- Fumarate + Menaquinol 8 => Menaquinone 8 + Succinate in the cytosol. fumarate reductase, encoded by Serratia_liquefaciens_S45_bc45__testmultiplegenomes.RAST.CDS.1572 and Serratia_liquefaciens_S45_bc45__testmultiplegenomes.RAST.CDS.1573 and Serratia_liquefaciens_S45_bc45__testmultiplegenomes.RAST.CDS.578 and Serratia_liquefaciens_S45_bc45__testmultiplegenomes.RAST.CDS.577.
- L-malate + Menaquinone 8 => Menaquinol 8 + Oxaloacetate in the cytosol. Malate dehydrogenase (menaquinone 8 as acceptor), encoded by Serratia_liquefaciens_S45_bc45__testmultiplegenomes.RAST.CDS.257 or Serratia_liquefaciens_S45_bc45__testmultiplegenomes.RAST.CDS.17 or Serratia_liquefaciens_S45_bc45__testmultiplegenomes.RAST.CDS.258 or Serratia_liquefaciens_S45_bc45__testmultiplegenomes.RAST.CDS.18.
- L-malate + Nicotinamide adenine dinucleotide <=> proton + Nicotinamide adenine dinucleotide - reduced + Oxaloacetate in the cytosol. Malate Dehydrogenase (EC 1.1.1.299, 1.1.1.37), encoded by Serratia_liquefaciens_S45_bc45__testmultiplegenomes.RAST.CDS.1515.
- Citrate + Coenzyme A + proton <=> Acetyl-CoA + Water + Oxaloacetate in the cytosol. Oxaloacetate synthase, reversible, encoded by Serratia_liquefaciens_S45_bc45__testmultiplegenomes.RAST.CDS.579.
- ATP + Oxaloacetate => ADP + Carbon dioxide + Phosphoenolpyruvate in the cytosol. phosphoenolpyruvate carboxykinase (EC 4.1.1.49), encoded by Serratia_liquefaciens_S45_bc45__testmultiplegenomes.RAST.CDS.2233 or Serratia_liquefaciens_S45_bc45__testmultiplegenomes.RAST.CDS.5022.
- Ubiquinone-8 + Succinate => Fumarate + Ubiquinol-8 in the cytosol. succinate dehydrogenase (irreversible), encoded by Serratia_liquefaciens_S45_bc45__testmultiplegenomes.RAST.CDS.1570 or (Serratia_liquefaciens_S45_bc45__testmultiplegenomes.RAST.CDS.1573 and Serratia_liquefaciens_S45_bc45__testmultiplegenomes.RAST.CDS.577 and Serratia_liquefaciens_S45_bc45__testmultiplegenomes.RAST.CDS.578 and Serratia_liquefaciens_S45_bc45__testmultiplegenomes.RAST.CDS.1572) or Serratia_liquefaciens_S45_bc45__testmultiplegenomes.RAST.CDS.575 or Serratia_liquefaciens_S45_bc45__testmultiplegenomes.RAST.CDS.576 or Serratia_liquefaciens_S45_bc45__testmultiplegenomes.RAST.CDS.1571.
- 2-Demethylmenaquinol 8 + Fumarate => 2-Demethylmenaquinone 8 + Succinate in the cytosol. fumarate reductase (EC 1.3.99.1), encoded by Serratia_liquefaciens_S45_bc45__testmultiplegenomes.RAST.CDS.1572 and Serratia_liquefaciens_S45_bc45__testmultiplegenomes.RAST.CDS.577 and Serratia_liquefaciens_S45_bc45__testmultiplegenomes.RAST.CDS.578 and Serratia_liquefaciens_S45_bc45__testmultiplegenomes.RAST.CDS.1573.
- ATP + Coenzyme A + Succinate <=> ADP + hydrogenphosphate + Succinyl-CoA in the cytosol. succinyl-CoA synthetase (ADP-forming) (EC 6.2.1.5), encoded by Serratia_liquefaciens_S45_bc45__testmultiplegenomes.RAST.CDS.571 and Serratia_liquefaciens_S45_bc45__testmultiplegenomes.RAST.CDS.572.
- dihydrolipoamide + Succinyl-CoA => S-Succinyldihydrolipoamide + Coenzyme A in the cytosol. succinyl-CoA:enzyme N6-(dihydrolipoyl)lysine S-succinyltransferase, irreversible, encoded by Serratia_liquefaciens_S45_bc45__testmultiplegenomes.RAST.CDS.573.
- 3-Carboxy-1-hydroxypropyl-ThPP + lipoamide <=> S-Succinyldihydrolipoamide + Thiamine diphosphate in the cytosol. 3-Carboxy-1-hydroxypropyl-ThPP:lipoamide, encoded by Serratia_liquefaciens_S45_bc45__testmultiplegenomes.RAST.CDS.574.
- 2-Oxoglutarate + proton + Thiamine diphosphate => 3-Carboxy-1-hydroxypropyl-ThPP + Carbon dioxide in the cytosol. 2-oxoglutarate dehydrogenase, encoded by Serratia_liquefaciens_S45_bc45__testmultiplegenomes.RAST.CDS.574.
- Fumarate + Ubiquinol-8 => Ubiquinone-8 + Succinate in the cytosol. fumarate reductase, no gene assigned.
- Fumarate + Water <=> L-malate in the cytosol. Fumarase (EC 4.2.1.2), encoded by Serratia_liquefaciens_S45_bc45__testmultiplegenomes.RAST.CDS.4804 or Serratia_liquefaciens_S45_bc45__testmultiplegenomes.RAST.CDS.2767.
- Flavin adenine dinucleotide oxidized + L-malate => Flavin adenine dinucleotide reduced + Oxaloacetate in the cytosol. (S)-Malate:FAD oxidoreductase, irreversible, encoded by Serratia_liquefaciens_S45_bc45__testmultiplegenomes.RAST.CDS.257 or Serratia_liquefaciens_S45_bc45__testmultiplegenomes.RAST.CDS.17 or Serratia_liquefaciens_S45_bc45__testmultiplegenomes.RAST.CDS.18 or Serratia_liquefaciens_S45_bc45__testmultiplegenomes.RAST.CDS.258.
- L-malate + Ubiquinone-8 => Oxaloacetate + Ubiquinol-8 in the cytosol. Malate dehydrogenase (ubiquinone 8 as acceptor), encoded by Serratia_liquefaciens_S45_bc45__testmultiplegenomes.RAST.CDS.17 or Serratia_liquefaciens_S45_bc45__testmultiplegenomes.RAST.CDS.257 or Serratia_liquefaciens_S45_bc45__testmultiplegenomes.RAST.CDS.258 or Serratia_liquefaciens_S45_bc45__testmultiplegenomes.RAST.CDS.18.
- L-malate + Nicotinamide adenine dinucleotide => Carbon dioxide + Nicotinamide adenine dinucleotide - reduced + Pyruvate in the cytosol. malic enzyme (NAD) (EC 1.1.1.38, 1.1.1.39), encoded by Serratia_liquefaciens_S45_bc45__testmultiplegenomes.RAST.CDS.219.
- Citrate => Acetate + Oxaloacetate in the cytosol. Citrate Lyase (EC 4.1.3.6), encoded by Serratia_liquefaciens_S45_bc45__testmultiplegenomes.RAST.CDS.3789 or Serratia_liquefaciens_S45_bc45__testmultiplegenomes.RAST.CDS.3788 or Serratia_liquefaciens_S45_bc45__testmultiplegenomes.RAST.CDS.3790.
- Flavin adenine dinucleotide reduced + Ubiquinone-8 <=> Flavin adenine dinucleotide oxidized + Ubiquinol-8 in the cytosol. succinate dehyrdogenase, encoded by Serratia_liquefaciens_S45_bc45__testmultiplegenomes.RAST.CDS.578 or Serratia_liquefaciens_S45_bc45__testmultiplegenomes.RAST.CDS.577.